Pyrimidine catabolism in an organism or community that the file does not name
Subsystem of NAW_salarecon (opencobra/COBRA.tutorials), a genome-scale metabolic model of an organism or community that the file does not name. It holds 5 reactions and 5 genes.
The model file names no subsystems; reactions are grouped by the subsystem or pathway that their identifiers have in BiGG, VMH, KEGG or MetaCyc, so a group may be only a fragment of its pathway.

- NADP+ + 5,6-dihydrouracil <=> H+ + NADPH + Uracil in the cytosol. Dihydrouracil dehydrogenase (NADP) (EC 1.3.1.2), encoded by G_106568897 or G_106578501 or G_106598776. Rhea 18093, 18094; KEGG R00978; MetaNetX MNXR1810, MNXR97814.
- NADP+ + 5,6-Dihydrothymine <=> H+ + NADPH + Thymine in the cytosol. Dihydrothymin dehydrogenase (NADP) (EC 1.3.1.2), encoded by G_106568897 or G_106578501 or G_106598776. Rhea 58287; KEGG R01415; MetaNetX MNXR1811, MNXR97815.
- H2O + 5,6-Dihydrothymine <=> H+ + 3-Ureidoisobutyrate in the cytosol. Dihydropyrimidinase (dihydrothymine) (EC 3.5.2.2), encoded by G_100380817. Rhea 37335, 37336; KEGG R03055; MetaNetX MNXR55230, MNXR97433.
- H2O + 5,6-dihydrouracil => H+ + N-Carbamoyl-beta-alanine in the cytosol. Dihydropyrimidinase (5,6-dihydrouracil) (EC 3.5.2.2), encoded by G_100380817. Rhea 16121, 16122; KEGG R02269; MetaNetX MNXR1580, MNXR97432.
- H2O + 2 H+ + N-Carbamoyl-beta-alanine => CO2 + Ammonium + Beta-Alanine in the cytosol. B-ureidopropionase (EC 3.5.1.6), encoded by G_100286709. Rhea 11184, 11185; KEGG R00905; MetaNetX MNXR5290, MNXR81826.

Genes: G_106568897, G_106578501, G_106598776, G_100380817, G_100286709